One subsystem of iYLI647 (erik40021/Modeling_iGEM), a genome-scale metabolic model of an organism or community that the file does not name: 16 reactions.

- H2O + Allantoin ⇌ H + Allantoate in the cytoplasm. allantoinase reversible reaction, no gene assigned.
- H2O + Allantoate ⇌ Ureidoglycolate + Urea in the cytoplasm. Allantoate amidinohydrolase reversible (EC 3.5.3.4), no gene assigned.
- H2O + 2 H + Ureidoglycolate ⇌ CO2 + Glyoxylate + 2 Ammonium in the cytoplasm. Ureidoglycolate hydrolase, no gene assigned.
- ATP + L_Histidine + tRNA His → AMP + Diphosphate + L Histidyl tRNA His in the mitochondrion. histidyl tRNA synthetase mitochondrial (EC 6.1.1.21), no gene assigned.
- ATP + alpha D Ribose 5 phosphate ⇌ H + AMP + 5 Phospho alpha D ribose 1 diphosphate in the cytoplasm. phosphoribosylpyrophosphate synthetase (EC 2.7.6.1), no gene assigned.
- ATP + 5 Phospho alpha D ribose 1 diphosphate → Diphosphate + 1 5 Phosphoribosyl ATP in the cytoplasm. ATP phosphoribosyltransferase (EC 2.4.2.17), no gene assigned.
- H2O + 1 5 Phosphoribosyl ATP → H + Diphosphate + 1 5 Phosphoribosyl AMP in the cytoplasm. phosphoribosyl ATP pyrophosphatase (EC 3.6.1.31), no gene assigned.
- H2O + 1 5 Phosphoribosyl AMP → 1 5 Phosphoribosyl 5 5 phosphoribosylamino methylideneaminoimidazole 4 carboxamide in the cytoplasm. phosphoribosyl AMP cyclohydrolase (EC 3.5.4.19), no gene assigned.
- 1 5 Phosphoribosyl 5 5 phosphoribosylamino methylideneaminoimidazole 4 carboxamide → 5 5 phospho 1 deoxyribulos 1 ylamino methylideneamino 1 5 phosphoribosyl imidazole 4 carboxamide in the cytoplasm. 1 5 phosphoribosyl 5 5 phosphoribosylamino methylideneamino imidazole 4 carboxamide isomerase irreversible, no gene assigned.
- L_Glutamine + 5 5 phospho 1 deoxyribulos 1 ylamino methylideneamino 1 5 phosphoribosyl imidazole 4 carboxamide → H + L_Glutamate + 5 Amino 1 5 Phospho D ribosyl imidazole 4 carboxamide + D erythro 1 Imidazol 4 yl glycerol 3 phosphate in the cytoplasm. Imidazole glycerol 3 phosphate synthase (EC 2.4.2.-, 4.1.3.-, 4.3.2.), no gene assigned.
- D erythro 1 Imidazol 4 yl glycerol 3 phosphate → H2O + 3 Imidazol 4 yl 2 oxopropyl phosphate in the cytoplasm. imidazoleglycerol phosphate dehydratase (EC 4.2.1.19), no gene assigned.
- L_Glutamate + 3 Imidazol 4 yl 2 oxopropyl phosphate → 2_Oxoglutarate + L Histidinol phosphate in the cytoplasm. histidinol phosphate transaminase (EC 2.6.1.9), no gene assigned.
- H2O + L Histidinol phosphate → Phosphate + L_Histidinol in the cytoplasm. histidinol phosphatase (EC 3.1.3.15), no gene assigned.
- H2O + 2 NAD+ + L_Histidinol → 3 H + 2 Nicotinamide adenine dinucleotide reduced + L_Histidine in the cytoplasm. histidinol dehydrogenase (EC 1.1.1.23), no gene assigned.
- S Adenosyl L methionine + L_Histidine → H + S Adenosyl L homocysteine + N pai Methyl L histidine in the cytoplasm. hnRNP arginine N methyltransferase (EC 2.1.1.-), no gene assigned.
- ATP + L_Histidine + tRNA His → AMP + Diphosphate + L Histidyl tRNA His in the cytoplasm. Histidyl tRNA synthetase (EC 6.1.1.21), no gene assigned.

Subsystem: Histidine Metabolism